One subsystem of AGORA2 Enterobacter asburiae L1, a genome-scale metabolic model of Enterobacter asburiae L1, version 2.01: 3 reactions.

1. a-galactosidase (melibiose), EC 3.2.1.22
   H2O + Melibiose -> D-Galactose + D-glucose  (cytosol)

2. Raffinose galactohydrolase, EC 3.2.1.22
   H2O + Raffinose -> D-Galactose + Sucrose  (cytosol)

3. sucrose hydrolyzing enzyme, EC 3.2.1.26
   H2O + Sucrose -> D-Fructose + D-glucose  (cytosol)

Subsystem: Plant polysaccharide degradation